Selenocompound metabolism - Staphylococcus aureus subsp. aureus MRSA252 (MRSA)
KEGG pathway sar00450
Organism: Staphylococcus aureus subsp. aureus MRSA252 (MRSA) (Prokaryotes > Bacteria > Bacilli > Staphylococcus)
The steps and any description are KEGG's general ones. This genome's genes are matched to them by orthology.
Class: Metabolism > Metabolism of other amino acids

Reactions
- L-Selenocysteine => L-Alanine + Hydrogen selenide. L-Selenocysteine + Reduced acceptor <=> Hydrogen selenide + L-Alanine + Acceptor (R03599, EC 4.4.1.16). Catalysed by cysteine desulfurase / selenocysteine lyase: csdB (SAR0878).
- L-Selenocysteine => L-Selenocystathionine. O-Phosphorylhomoserine + L-Selenocysteine <=> L-Selenocystathionine + Orthophosphate (R04944, EC 2.5.1.48). Catalysed by cystathionine gamma-synthase: SAR0356.
- L-Selenocystathionine => Selenohomocysteine. L-Selenocystathionine + H2O <=> Selenohomocysteine + Ammonia + Pyruvate (R04941, EC 4.4.1.13). Catalysed by cysteine-S-conjugate beta-lyase: SAR0355.
- Selenohomocysteine => L-Selenomethionine. Selenohomocysteine + 5-Methyltetrahydropteroyltri-L-glutamate <=> L-Selenomethionine + Tetrahydropteroyltri-L-glutamate (R09365, EC 2.1.1.13, 2.1.1.14). Catalysed by 5-methyltetrahydropteroyltriglutamate--homocysteine methyltransferase: metE (SAR0353); methionine synthase / methylenetetrahydrofolate reductase (NADH): SAR0354.
- L-Selenomethionine => Selenomethionyl-tRNA(Met). ATP + L-Selenomethionine + tRNA(Met) <=> AMP + Diphosphate + Selenomethionyl-tRNA(Met) (R04773, EC 6.1.1.10). Catalysed by methionyl-tRNA synthetase: metG (SAR0491).
- L-Selenocysteine => L-Selenocystathionine. O-Succinyl-L-homoserine + L-Selenocysteine <=> L-Selenocystathionine + Succinate (R04946, EC 2.5.1.48). Catalysed by cystathionine gamma-synthase: SAR0356.
- Selenite => Hydrogen selenide. Hydrogen selenide + 3 NADP+ + 3 H2O <=> Selenite + 3 NADPH + 5 H+ (R03596, EC 1.8.1.9). Catalysed by thioredoxin reductase (NADPH): trxB (SAR0818).
- Methylselenic acid => Methaneselenol. 2 NADPH + 2 H+ + Methylselenic acid <=> 2 NADP+ + 2 H2O + Methaneselenol (R09372, EC 1.8.1.9). Catalysed by thioredoxin reductase (NADPH): trxB.
